# Lysophosphatidylcholine acyltransferase (TAZ1, UniProt Q06510) (part 8 of 42)

Organism: Saccharomyces cerevisiae S288C

## Reactions catalysed
MLCL(0:0/15:1(9Z)/18:1(11Z)/27:1(9Z)) + PC(10:0/10:0) => CL(10:0/15:1(9Z)/18:1(11Z)/27:1(9Z)) + LysoPC(10:0/0:0)
MLCL(0:0/15:1(9Z)/18:1(11Z)/29:0) + PC(10:0/10:0) => CL(10:0/15:1(9Z)/18:1(11Z)/29:0) + LysoPC(10:0/0:0)
MLCL(0:0/15:1(9Z)/18:1(9Z)/23:1(11Z)) + PC(10:0/10:0) => CL(10:0/15:1(9Z)/18:1(9Z)/23:1(11Z)) + LysoPC(10:0/0:0)
MLCL(0:0/15:1(9Z)/18:1(9Z)/23:1(9Z)) + PC(10:0/10:0) => CL(10:0/15:1(9Z)/18:1(9Z)/23:1(9Z)) + LysoPC(10:0/0:0)
MLCL(0:0/15:1(9Z)/18:1(9Z)/25:0) + PC(10:0/10:0) => CL(10:0/15:1(9Z)/18:1(9Z)/25:0) + LysoPC(10:0/0:0)
MLCL(0:0/15:1(9Z)/18:1(9Z)/25:1(11Z)) + PC(10:0/10:0) => CL(10:0/15:1(9Z)/18:1(9Z)/25:1(11Z)) + LysoPC(10:0/0:0)
MLCL(0:0/15:1(9Z)/18:1(9Z)/25:1(9Z)) + PC(10:0/10:0) => CL(10:0/15:1(9Z)/18:1(9Z)/25:1(9Z)) + LysoPC(10:0/0:0)
MLCL(0:0/15:1(9Z)/18:1(9Z)/27:0) + PC(10:0/10:0) => CL(10:0/15:1(9Z)/18:1(9Z)/27:0) + LysoPC(10:0/0:0)
MLCL(0:0/15:1(9Z)/18:1(9Z)/27:1(11Z)) + PC(10:0/10:0) => CL(10:0/15:1(9Z)/18:1(9Z)/27:1(11Z)) + LysoPC(10:0/0:0)
MLCL(0:0/15:1(9Z)/18:1(9Z)/27:1(9Z)) + PC(10:0/10:0) => CL(10:0/15:1(9Z)/18:1(9Z)/27:1(9Z)) + LysoPC(10:0/0:0)
MLCL(0:0/15:1(9Z)/18:1(9Z)/29:0) + PC(10:0/10:0) => CL(10:0/15:1(9Z)/18:1(9Z)/29:0) + LysoPC(10:0/0:0)
MLCL(0:0/15:1(9Z)/20:0/23:1(11Z)) + PC(10:0/10:0) => CL(10:0/15:1(9Z)/20:0/23:1(11Z)) + LysoPC(10:0/0:0)
MLCL(0:0/15:1(9Z)/20:0/23:1(9Z)) + PC(10:0/10:0) => CL(10:0/15:1(9Z)/20:0/23:1(9Z)) + LysoPC(10:0/0:0)
MLCL(0:0/15:1(9Z)/20:0/25:0) + PC(10:0/10:0) => CL(10:0/15:1(9Z)/20:0/25:0) + LysoPC(10:0/0:0)
MLCL(0:0/15:1(9Z)/20:0/25:1(11Z)) + PC(10:0/10:0) => CL(10:0/15:1(9Z)/20:0/25:1(11Z)) + LysoPC(10:0/0:0)
MLCL(0:0/15:1(9Z)/20:0/25:1(9Z)) + PC(10:0/10:0) => CL(10:0/15:1(9Z)/20:0/25:1(9Z)) + LysoPC(10:0/0:0)
MLCL(0:0/15:1(9Z)/20:0/27:0) + PC(10:0/10:0) => CL(10:0/15:1(9Z)/20:0/27:0) + LysoPC(10:0/0:0)
MLCL(0:0/15:1(9Z)/20:0/27:1(11Z)) + PC(10:0/10:0) => CL(10:0/15:1(9Z)/20:0/27:1(11Z)) + LysoPC(10:0/0:0)
MLCL(0:0/15:1(9Z)/20:0/27:1(9Z)) + PC(10:0/10:0) => CL(10:0/15:1(9Z)/20:0/27:1(9Z)) + LysoPC(10:0/0:0)
MLCL(0:0/15:1(9Z)/20:1(11Z)/23:1(11Z)) + PC(10:0/10:0) => CL(10:0/15:1(9Z)/20:1(11Z)/23:1(11Z)) + LysoPC(10:0/0:0)
MLCL(0:0/15:1(9Z)/20:1(11Z)/23:1(9Z)) + PC(10:0/10:0) => CL(10:0/15:1(9Z)/20:1(11Z)/23:1(9Z)) + LysoPC(10:0/0:0)
MLCL(0:0/15:1(9Z)/20:1(11Z)/25:0) + PC(10:0/10:0) => CL(10:0/15:1(9Z)/20:1(11Z)/25:0) + LysoPC(10:0/0:0)
MLCL(0:0/15:1(9Z)/20:1(11Z)/25:1(11Z)) + PC(10:0/10:0) => CL(10:0/15:1(9Z)/20:1(11Z)/25:1(11Z)) + LysoPC(10:0/0:0)
MLCL(0:0/15:1(9Z)/20:1(11Z)/25:1(9Z)) + PC(10:0/10:0) => CL(10:0/15:1(9Z)/20:1(11Z)/25:1(9Z)) + LysoPC(10:0/0:0)
MLCL(0:0/15:1(9Z)/20:1(11Z)/27:0) + PC(10:0/10:0) => CL(10:0/15:1(9Z)/20:1(11Z)/27:0) + LysoPC(10:0/0:0)
MLCL(0:0/15:1(9Z)/20:1(11Z)/27:1(11Z)) + PC(10:0/10:0) => CL(10:0/15:1(9Z)/20:1(11Z)/27:1(11Z)) + LysoPC(10:0/0:0)
MLCL(0:0/15:1(9Z)/20:1(11Z)/27:1(9Z)) + PC(10:0/10:0) => CL(10:0/15:1(9Z)/20:1(11Z)/27:1(9Z)) + LysoPC(10:0/0:0)
MLCL(0:0/15:1(9Z)/20:1(13Z)/23:1(11Z)) + PC(10:0/10:0) => CL(10:0/15:1(9Z)/20:1(13Z)/23:1(11Z)) + LysoPC(10:0/0:0)
MLCL(0:0/15:1(9Z)/20:1(13Z)/23:1(9Z)) + PC(10:0/10:0) => CL(10:0/15:1(9Z)/20:1(13Z)/23:1(9Z)) + LysoPC(10:0/0:0)
MLCL(0:0/15:1(9Z)/20:1(13Z)/25:0) + PC(10:0/10:0) => CL(10:0/15:1(9Z)/20:1(13Z)/25:0) + LysoPC(10:0/0:0)
MLCL(0:0/15:1(9Z)/20:1(13Z)/25:1(11Z)) + PC(10:0/10:0) => CL(10:0/15:1(9Z)/20:1(13Z)/25:1(11Z)) + LysoPC(10:0/0:0)
MLCL(0:0/15:1(9Z)/20:1(13Z)/25:1(9Z)) + PC(10:0/10:0) => CL(10:0/15:1(9Z)/20:1(13Z)/25:1(9Z)) + LysoPC(10:0/0:0)
MLCL(0:0/15:1(9Z)/20:1(13Z)/27:0) + PC(10:0/10:0) => CL(10:0/15:1(9Z)/20:1(13Z)/27:0) + LysoPC(10:0/0:0)
MLCL(0:0/15:1(9Z)/20:1(13Z)/27:1(11Z)) + PC(10:0/10:0) => CL(10:0/15:1(9Z)/20:1(13Z)/27:1(11Z)) + LysoPC(10:0/0:0)
MLCL(0:0/15:1(9Z)/20:1(13Z)/27:1(9Z)) + PC(10:0/10:0) => CL(10:0/15:1(9Z)/20:1(13Z)/27:1(9Z)) + LysoPC(10:0/0:0)
MLCL(0:0/15:1(9Z)/22:0/23:1(11Z)) + PC(10:0/10:0) => CL(10:0/15:1(9Z)/22:0/23:1(11Z)) + LysoPC(10:0/0:0)
MLCL(0:0/15:1(9Z)/22:0/23:1(9Z)) + PC(10:0/10:0) => CL(10:0/15:1(9Z)/22:0/23:1(9Z)) + LysoPC(10:0/0:0)
MLCL(0:0/15:1(9Z)/22:0/25:0) + PC(10:0/10:0) => CL(10:0/15:1(9Z)/22:0/25:0) + LysoPC(10:0/0:0)
MLCL(0:0/15:1(9Z)/22:0/25:1(11Z)) + PC(10:0/10:0) => CL(10:0/15:1(9Z)/22:0/25:1(11Z)) + LysoPC(10:0/0:0)
MLCL(0:0/15:1(9Z)/22:0/25:1(9Z)) + PC(10:0/10:0) => CL(10:0/15:1(9Z)/22:0/25:1(9Z)) + LysoPC(10:0/0:0)
MLCL(0:0/15:1(9Z)/22:1(11Z)/23:1(11Z)) + PC(10:0/10:0) => CL(10:0/15:1(9Z)/22:1(11Z)/23:1(11Z)) + LysoPC(10:0/0:0)
MLCL(0:0/15:1(9Z)/22:1(11Z)/23:1(9Z)) + PC(10:0/10:0) => CL(10:0/15:1(9Z)/22:1(11Z)/23:1(9Z)) + LysoPC(10:0/0:0)
MLCL(0:0/15:1(9Z)/22:1(11Z)/25:0) + PC(10:0/10:0) => CL(10:0/15:1(9Z)/22:1(11Z)/25:0) + LysoPC(10:0/0:0)
MLCL(0:0/15:1(9Z)/22:1(11Z)/25:1(11Z)) + PC(10:0/10:0) => CL(10:0/15:1(9Z)/22:1(11Z)/25:1(11Z)) + LysoPC(10:0/0:0)
MLCL(0:0/15:1(9Z)/22:1(11Z)/25:1(9Z)) + PC(10:0/10:0) => CL(10:0/15:1(9Z)/22:1(11Z)/25:1(9Z)) + LysoPC(10:0/0:0)
MLCL(0:0/15:1(9Z)/22:1(9Z)/23:1(11Z)) + PC(10:0/10:0) => CL(10:0/15:1(9Z)/22:1(9Z)/23:1(11Z)) + LysoPC(10:0/0:0)
MLCL(0:0/15:1(9Z)/22:1(9Z)/23:1(9Z)) + PC(10:0/10:0) => CL(10:0/15:1(9Z)/22:1(9Z)/23:1(9Z)) + LysoPC(10:0/0:0)
MLCL(0:0/15:1(9Z)/22:1(9Z)/25:0) + PC(10:0/10:0) => CL(10:0/15:1(9Z)/22:1(9Z)/25:0) + LysoPC(10:0/0:0)
MLCL(0:0/15:1(9Z)/22:1(9Z)/25:1(11Z)) + PC(10:0/10:0) => CL(10:0/15:1(9Z)/22:1(9Z)/25:1(11Z)) + LysoPC(10:0/0:0)
MLCL(0:0/15:1(9Z)/22:1(9Z)/25:1(9Z)) + PC(10:0/10:0) => CL(10:0/15:1(9Z)/22:1(9Z)/25:1(9Z)) + LysoPC(10:0/0:0)
MLCL(0:0/15:1(9Z)/23:1(11Z)/24:0) + PC(10:0/10:0) => CL(10:0/15:1(9Z)/23:1(11Z)/24:0) + LysoPC(10:0/0:0)
MLCL(0:0/15:1(9Z)/23:1(11Z)/24:1(11Z)) + PC(10:0/10:0) => CL(10:0/15:1(9Z)/23:1(11Z)/24:1(11Z)) + LysoPC(10:0/0:0)
MLCL(0:0/15:1(9Z)/23:1(11Z)/24:1(9Z)) + PC(10:0/10:0) => CL(10:0/15:1(9Z)/23:1(11Z)/24:1(9Z)) + LysoPC(10:0/0:0)
MLCL(0:0/15:1(9Z)/23:1(9Z)/24:0) + PC(10:0/10:0) => CL(10:0/15:1(9Z)/23:1(9Z)/24:0) + LysoPC(10:0/0:0)
MLCL(0:0/15:1(9Z)/23:1(9Z)/24:1(11Z)) + PC(10:0/10:0) => CL(10:0/15:1(9Z)/23:1(9Z)/24:1(11Z)) + LysoPC(10:0/0:0)
MLCL(0:0/15:1(9Z)/23:1(9Z)/24:1(9Z)) + PC(10:0/10:0) => CL(10:0/15:1(9Z)/23:1(9Z)/24:1(9Z)) + LysoPC(10:0/0:0)
MLCL(0:0/16:0/16:0/16:0) + PC(10:0/10:0) => CL(10:0/16:0/16:0/16:0) + LysoPC(10:0/0:0)
MLCL(0:0/16:0/16:0/18:0) + PC(10:0/10:0) => CL(10:0/16:0/16:0/18:0) + LysoPC(10:0/0:0)
MLCL(0:0/16:0/16:0/18:1(11Z)) + PC(10:0/10:0) => CL(10:0/16:0/16:0/18:1(11Z)) + LysoPC(10:0/0:0)
MLCL(0:0/16:0/16:0/18:1(9Z)) + PC(10:0/10:0) => CL(10:0/16:0/16:0/18:1(9Z)) + LysoPC(10:0/0:0)
MLCL(0:0/16:0/16:0/20:0) + PC(10:0/10:0) => CL(10:0/16:0/16:0/20:0) + LysoPC(10:0/0:0)
MLCL(0:0/16:0/16:0/20:1(11Z)) + PC(10:0/10:0) => CL(10:0/16:0/16:0/20:1(11Z)) + LysoPC(10:0/0:0)
MLCL(0:0/16:0/16:0/20:1(13Z)) + PC(10:0/10:0) => CL(10:0/16:0/16:0/20:1(13Z)) + LysoPC(10:0/0:0)
MLCL(0:0/16:0/16:0/22:0) + PC(10:0/10:0) => CL(10:0/16:0/16:0/22:0) + LysoPC(10:0/0:0)
MLCL(0:0/16:0/16:0/22:1(11Z)) + PC(10:0/10:0) => CL(10:0/16:0/16:0/22:1(11Z)) + LysoPC(10:0/0:0)
MLCL(0:0/16:0/16:0/22:1(9Z)) + PC(10:0/10:0) => CL(10:0/16:0/16:0/22:1(9Z)) + LysoPC(10:0/0:0)
MLCL(0:0/16:0/16:0/24:0) + PC(10:0/10:0) => CL(10:0/16:0/16:0/24:0) + LysoPC(10:0/0:0)
MLCL(0:0/16:0/16:0/24:1(11Z)) + PC(10:0/10:0) => CL(10:0/16:0/16:0/24:1(11Z)) + LysoPC(10:0/0:0)
MLCL(0:0/16:0/16:0/24:1(9Z)) + PC(10:0/10:0) => CL(10:0/16:0/16:0/24:1(9Z)) + LysoPC(10:0/0:0)
MLCL(0:0/16:0/16:0/26:0) + PC(10:0/10:0) => CL(10:0/16:0/16:0/26:0) + LysoPC(10:0/0:0)
MLCL(0:0/16:0/16:0/26:1(11Z)) + PC(10:0/10:0) => CL(10:0/16:0/16:0/26:1(11Z)) + LysoPC(10:0/0:0)
MLCL(0:0/16:0/16:0/26:1(9Z)) + PC(10:0/10:0) => CL(10:0/16:0/16:0/26:1(9Z)) + LysoPC(10:0/0:0)
MLCL(0:0/16:0/16:0/28:0) + PC(10:0/10:0) => CL(10:0/16:0/16:0/28:0) + LysoPC(10:0/0:0)
MLCL(0:0/16:0/16:0/28:1(11Z)) + PC(10:0/10:0) => CL(10:0/16:0/16:0/28:1(11Z)) + LysoPC(10:0/0:0)
MLCL(0:0/16:0/16:0/28:1(9Z)) + PC(10:0/10:0) => CL(10:0/16:0/16:0/28:1(9Z)) + LysoPC(10:0/0:0)
MLCL(0:0/16:0/16:0/30:0) + PC(10:0/10:0) => CL(10:0/16:0/16:0/30:0) + LysoPC(10:0/0:0)
MLCL(0:0/16:0/16:1(11Z)/18:0) + PC(10:0/10:0) => CL(10:0/16:0/16:1(11Z)/18:0) + LysoPC(10:0/0:0)
MLCL(0:0/16:0/16:1(11Z)/18:1(11Z)) + PC(10:0/10:0) => CL(10:0/16:0/16:1(11Z)/18:1(11Z)) + LysoPC(10:0/0:0)
MLCL(0:0/16:0/16:1(11Z)/18:1(9Z)) + PC(10:0/10:0) => CL(10:0/16:0/16:1(11Z)/18:1(9Z)) + LysoPC(10:0/0:0)
MLCL(0:0/16:0/16:1(11Z)/20:0) + PC(10:0/10:0) => CL(10:0/16:0/16:1(11Z)/20:0) + LysoPC(10:0/0:0)
MLCL(0:0/16:0/16:1(11Z)/20:1(11Z)) + PC(10:0/10:0) => CL(10:0/16:0/16:1(11Z)/20:1(11Z)) + LysoPC(10:0/0:0)
MLCL(0:0/16:0/16:1(11Z)/20:1(13Z)) + PC(10:0/10:0) => CL(10:0/16:0/16:1(11Z)/20:1(13Z)) + LysoPC(10:0/0:0)
MLCL(0:0/16:0/16:1(11Z)/22:0) + PC(10:0/10:0) => CL(10:0/16:0/16:1(11Z)/22:0) + LysoPC(10:0/0:0)
MLCL(0:0/16:0/16:1(11Z)/22:1(11Z)) + PC(10:0/10:0) => CL(10:0/16:0/16:1(11Z)/22:1(11Z)) + LysoPC(10:0/0:0)
MLCL(0:0/16:0/16:1(11Z)/22:1(9Z)) + PC(10:0/10:0) => CL(10:0/16:0/16:1(11Z)/22:1(9Z)) + LysoPC(10:0/0:0)
MLCL(0:0/16:0/16:1(11Z)/24:0) + PC(10:0/10:0) => CL(10:0/16:0/16:1(11Z)/24:0) + LysoPC(10:0/0:0)
MLCL(0:0/16:0/16:1(11Z)/24:1(11Z)) + PC(10:0/10:0) => CL(10:0/16:0/16:1(11Z)/24:1(11Z)) + LysoPC(10:0/0:0)
MLCL(0:0/16:0/16:1(11Z)/24:1(9Z)) + PC(10:0/10:0) => CL(10:0/16:0/16:1(11Z)/24:1(9Z)) + LysoPC(10:0/0:0)
MLCL(0:0/16:0/16:1(11Z)/26:0) + PC(10:0/10:0) => CL(10:0/16:0/16:1(11Z)/26:0) + LysoPC(10:0/0:0)
MLCL(0:0/16:0/16:1(11Z)/26:1(11Z)) + PC(10:0/10:0) => CL(10:0/16:0/16:1(11Z)/26:1(11Z)) + LysoPC(10:0/0:0)
MLCL(0:0/16:0/16:1(11Z)/26:1(9Z)) + PC(10:0/10:0) => CL(10:0/16:0/16:1(11Z)/26:1(9Z)) + LysoPC(10:0/0:0)
MLCL(0:0/16:0/16:1(11Z)/28:0) + PC(10:0/10:0) => CL(10:0/16:0/16:1(11Z)/28:0) + LysoPC(10:0/0:0)
MLCL(0:0/16:0/16:1(11Z)/28:1(11Z)) + PC(10:0/10:0) => CL(10:0/16:0/16:1(11Z)/28:1(11Z)) + LysoPC(10:0/0:0)
MLCL(0:0/16:0/16:1(11Z)/28:1(9Z)) + PC(10:0/10:0) => CL(10:0/16:0/16:1(11Z)/28:1(9Z)) + LysoPC(10:0/0:0)
MLCL(0:0/16:0/16:1(11Z)/30:0) + PC(10:0/10:0) => CL(10:0/16:0/16:1(11Z)/30:0) + LysoPC(10:0/0:0)
MLCL(0:0/16:0/16:1(9Z)/18:0) + PC(10:0/10:0) => CL(10:0/16:0/16:1(9Z)/18:0) + LysoPC(10:0/0:0)
MLCL(0:0/16:0/16:1(9Z)/18:1(11Z)) + PC(10:0/10:0) => CL(10:0/16:0/16:1(9Z)/18:1(11Z)) + LysoPC(10:0/0:0)
MLCL(0:0/16:0/16:1(9Z)/18:1(9Z)) + PC(10:0/10:0) => CL(10:0/16:0/16:1(9Z)/18:1(9Z)) + LysoPC(10:0/0:0)
MLCL(0:0/16:0/16:1(9Z)/20:0) + PC(10:0/10:0) => CL(10:0/16:0/16:1(9Z)/20:0) + LysoPC(10:0/0:0)
MLCL(0:0/16:0/16:1(9Z)/20:1(11Z)) + PC(10:0/10:0) => CL(10:0/16:0/16:1(9Z)/20:1(11Z)) + LysoPC(10:0/0:0)
MLCL(0:0/16:0/16:1(9Z)/20:1(13Z)) + PC(10:0/10:0) => CL(10:0/16:0/16:1(9Z)/20:1(13Z)) + LysoPC(10:0/0:0)
MLCL(0:0/16:0/16:1(9Z)/22:0) + PC(10:0/10:0) => CL(10:0/16:0/16:1(9Z)/22:0) + LysoPC(10:0/0:0)
MLCL(0:0/16:0/16:1(9Z)/22:1(11Z)) + PC(10:0/10:0) => CL(10:0/16:0/16:1(9Z)/22:1(11Z)) + LysoPC(10:0/0:0)
MLCL(0:0/16:0/16:1(9Z)/22:1(9Z)) + PC(10:0/10:0) => CL(10:0/16:0/16:1(9Z)/22:1(9Z)) + LysoPC(10:0/0:0)
MLCL(0:0/16:0/16:1(9Z)/24:0) + PC(10:0/10:0) => CL(10:0/16:0/16:1(9Z)/24:0) + LysoPC(10:0/0:0)
MLCL(0:0/16:0/16:1(9Z)/24:1(11Z)) + PC(10:0/10:0) => CL(10:0/16:0/16:1(9Z)/24:1(11Z)) + LysoPC(10:0/0:0)
MLCL(0:0/16:0/16:1(9Z)/24:1(9Z)) + PC(10:0/10:0) => CL(10:0/16:0/16:1(9Z)/24:1(9Z)) + LysoPC(10:0/0:0)
MLCL(0:0/16:0/16:1(9Z)/26:0) + PC(10:0/10:0) => CL(10:0/16:0/16:1(9Z)/26:0) + LysoPC(10:0/0:0)
MLCL(0:0/16:0/16:1(9Z)/26:1(11Z)) + PC(10:0/10:0) => CL(10:0/16:0/16:1(9Z)/26:1(11Z)) + LysoPC(10:0/0:0)
MLCL(0:0/16:0/16:1(9Z)/26:1(9Z)) + PC(10:0/10:0) => CL(10:0/16:0/16:1(9Z)/26:1(9Z)) + LysoPC(10:0/0:0)
MLCL(0:0/16:0/16:1(9Z)/28:0) + PC(10:0/10:0) => CL(10:0/16:0/16:1(9Z)/28:0) + LysoPC(10:0/0:0)
MLCL(0:0/16:0/16:1(9Z)/28:1(11Z)) + PC(10:0/10:0) => CL(10:0/16:0/16:1(9Z)/28:1(11Z)) + LysoPC(10:0/0:0)
MLCL(0:0/16:0/16:1(9Z)/28:1(9Z)) + PC(10:0/10:0) => CL(10:0/16:0/16:1(9Z)/28:1(9Z)) + LysoPC(10:0/0:0)
MLCL(0:0/16:0/16:1(9Z)/30:0) + PC(10:0/10:0) => CL(10:0/16:0/16:1(9Z)/30:0) + LysoPC(10:0/0:0)
MLCL(0:0/16:0/18:0/18:0) + PC(10:0/10:0) => CL(10:0/16:0/18:0/18:0) + LysoPC(10:0/0:0)
MLCL(0:0/16:0/18:0/18:1(11Z)) + PC(10:0/10:0) => CL(10:0/16:0/18:0/18:1(11Z)) + LysoPC(10:0/0:0)
MLCL(0:0/16:0/18:0/18:1(9Z)) + PC(10:0/10:0) => CL(10:0/16:0/18:0/18:1(9Z)) + LysoPC(10:0/0:0)
MLCL(0:0/16:0/18:0/20:0) + PC(10:0/10:0) => CL(10:0/16:0/18:0/20:0) + LysoPC(10:0/0:0)
MLCL(0:0/16:0/18:0/20:1(11Z)) + PC(10:0/10:0) => CL(10:0/16:0/18:0/20:1(11Z)) + LysoPC(10:0/0:0)
MLCL(0:0/16:0/18:0/20:1(13Z)) + PC(10:0/10:0) => CL(10:0/16:0/18:0/20:1(13Z)) + LysoPC(10:0/0:0)
MLCL(0:0/16:0/18:0/22:0) + PC(10:0/10:0) => CL(10:0/16:0/18:0/22:0) + LysoPC(10:0/0:0)
MLCL(0:0/16:0/18:0/22:1(11Z)) + PC(10:0/10:0) => CL(10:0/16:0/18:0/22:1(11Z)) + LysoPC(10:0/0:0)
MLCL(0:0/16:0/18:0/22:1(9Z)) + PC(10:0/10:0) => CL(10:0/16:0/18:0/22:1(9Z)) + LysoPC(10:0/0:0)
MLCL(0:0/16:0/18:0/24:0) + PC(10:0/10:0) => CL(10:0/16:0/18:0/24:0) + LysoPC(10:0/0:0)
MLCL(0:0/16:0/18:0/24:1(11Z)) + PC(10:0/10:0) => CL(10:0/16:0/18:0/24:1(11Z)) + LysoPC(10:0/0:0)
MLCL(0:0/16:0/18:0/24:1(9Z)) + PC(10:0/10:0) => CL(10:0/16:0/18:0/24:1(9Z)) + LysoPC(10:0/0:0)
MLCL(0:0/16:0/18:0/26:0) + PC(10:0/10:0) => CL(10:0/16:0/18:0/26:0) + LysoPC(10:0/0:0)
MLCL(0:0/16:0/18:0/26:1(11Z)) + PC(10:0/10:0) => CL(10:0/16:0/18:0/26:1(11Z)) + LysoPC(10:0/0:0)
MLCL(0:0/16:0/18:0/26:1(9Z)) + PC(10:0/10:0) => CL(10:0/16:0/18:0/26:1(9Z)) + LysoPC(10:0/0:0)
MLCL(0:0/16:0/18:0/28:0) + PC(10:0/10:0) => CL(10:0/16:0/18:0/28:0) + LysoPC(10:0/0:0)
MLCL(0:0/16:0/18:0/28:1(11Z)) + PC(10:0/10:0) => CL(10:0/16:0/18:0/28:1(11Z)) + LysoPC(10:0/0:0)
MLCL(0:0/16:0/18:0/28:1(9Z)) + PC(10:0/10:0) => CL(10:0/16:0/18:0/28:1(9Z)) + LysoPC(10:0/0:0)
MLCL(0:0/16:0/18:1(11Z)/18:1(11Z)) + PC(10:0/10:0) => CL(10:0/16:0/18:1(11Z)/18:1(11Z)) + LysoPC(10:0/0:0)
MLCL(0:0/16:0/18:1(11Z)/18:1(9Z)) + PC(10:0/10:0) => CL(10:0/16:0/18:1(11Z)/18:1(9Z)) + LysoPC(10:0/0:0)
MLCL(0:0/16:0/18:1(11Z)/20:0) + PC(10:0/10:0) => CL(10:0/16:0/18:1(11Z)/20:0) + LysoPC(10:0/0:0)
MLCL(0:0/16:0/18:1(11Z)/20:1(11Z)) + PC(10:0/10:0) => CL(10:0/16:0/18:1(11Z)/20:1(11Z)) + LysoPC(10:0/0:0)
MLCL(0:0/16:0/18:1(11Z)/20:1(13Z)) + PC(10:0/10:0) => CL(10:0/16:0/18:1(11Z)/20:1(13Z)) + LysoPC(10:0/0:0)
MLCL(0:0/16:0/18:1(11Z)/22:0) + PC(10:0/10:0) => CL(10:0/16:0/18:1(11Z)/22:0) + LysoPC(10:0/0:0)
MLCL(0:0/16:0/18:1(11Z)/22:1(11Z)) + PC(10:0/10:0) => CL(10:0/16:0/18:1(11Z)/22:1(11Z)) + LysoPC(10:0/0:0)
MLCL(0:0/16:0/18:1(11Z)/22:1(9Z)) + PC(10:0/10:0) => CL(10:0/16:0/18:1(11Z)/22:1(9Z)) + LysoPC(10:0/0:0)
MLCL(0:0/16:0/18:1(11Z)/24:0) + PC(10:0/10:0) => CL(10:0/16:0/18:1(11Z)/24:0) + LysoPC(10:0/0:0)
MLCL(0:0/16:0/18:1(11Z)/24:1(11Z)) + PC(10:0/10:0) => CL(10:0/16:0/18:1(11Z)/24:1(11Z)) + LysoPC(10:0/0:0)
MLCL(0:0/16:0/18:1(11Z)/24:1(9Z)) + PC(10:0/10:0) => CL(10:0/16:0/18:1(11Z)/24:1(9Z)) + LysoPC(10:0/0:0)
MLCL(0:0/16:0/18:1(11Z)/26:0) + PC(10:0/10:0) => CL(10:0/16:0/18:1(11Z)/26:0) + LysoPC(10:0/0:0)
MLCL(0:0/16:0/18:1(11Z)/26:1(11Z)) + PC(10:0/10:0) => CL(10:0/16:0/18:1(11Z)/26:1(11Z)) + LysoPC(10:0/0:0)
MLCL(0:0/16:0/18:1(11Z)/26:1(9Z)) + PC(10:0/10:0) => CL(10:0/16:0/18:1(11Z)/26:1(9Z)) + LysoPC(10:0/0:0)
MLCL(0:0/16:0/18:1(11Z)/28:0) + PC(10:0/10:0) => CL(10:0/16:0/18:1(11Z)/28:0) + LysoPC(10:0/0:0)
MLCL(0:0/16:0/18:1(11Z)/28:1(11Z)) + PC(10:0/10:0) => CL(10:0/16:0/18:1(11Z)/28:1(11Z)) + LysoPC(10:0/0:0)
MLCL(0:0/16:0/18:1(11Z)/28:1(9Z)) + PC(10:0/10:0) => CL(10:0/16:0/18:1(11Z)/28:1(9Z)) + LysoPC(10:0/0:0)
MLCL(0:0/16:0/18:1(9Z)/18:1(11Z)) + PC(10:0/10:0) => CL(10:0/16:0/18:1(9Z)/18:1(11Z)) + LysoPC(10:0/0:0)
MLCL(0:0/16:0/18:1(9Z)/18:1(9Z)) + PC(10:0/10:0) => CL(10:0/16:0/18:1(9Z)/18:1(9Z)) + LysoPC(10:0/0:0)
MLCL(0:0/16:0/18:1(9Z)/20:0) + PC(10:0/10:0) => CL(10:0/16:0/18:1(9Z)/20:0) + LysoPC(10:0/0:0)
MLCL(0:0/16:0/18:1(9Z)/20:1(11Z)) + PC(10:0/10:0) => CL(10:0/16:0/18:1(9Z)/20:1(11Z)) + LysoPC(10:0/0:0)
MLCL(0:0/16:0/18:1(9Z)/20:1(13Z)) + PC(10:0/10:0) => CL(10:0/16:0/18:1(9Z)/20:1(13Z)) + LysoPC(10:0/0:0)
MLCL(0:0/16:0/18:1(9Z)/22:0) + PC(10:0/10:0) => CL(10:0/16:0/18:1(9Z)/22:0) + LysoPC(10:0/0:0)
MLCL(0:0/16:0/18:1(9Z)/22:1(11Z)) + PC(10:0/10:0) => CL(10:0/16:0/18:1(9Z)/22:1(11Z)) + LysoPC(10:0/0:0)
MLCL(0:0/16:0/18:1(9Z)/22:1(9Z)) + PC(10:0/10:0) => CL(10:0/16:0/18:1(9Z)/22:1(9Z)) + LysoPC(10:0/0:0)
MLCL(0:0/16:0/18:1(9Z)/24:0) + PC(10:0/10:0) => CL(10:0/16:0/18:1(9Z)/24:0) + LysoPC(10:0/0:0)
MLCL(0:0/16:0/18:1(9Z)/24:1(11Z)) + PC(10:0/10:0) => CL(10:0/16:0/18:1(9Z)/24:1(11Z)) + LysoPC(10:0/0:0)
MLCL(0:0/16:0/18:1(9Z)/24:1(9Z)) + PC(10:0/10:0) => CL(10:0/16:0/18:1(9Z)/24:1(9Z)) + LysoPC(10:0/0:0)
MLCL(0:0/16:0/18:1(9Z)/26:0) + PC(10:0/10:0) => CL(10:0/16:0/18:1(9Z)/26:0) + LysoPC(10:0/0:0)
MLCL(0:0/16:0/18:1(9Z)/26:1(11Z)) + PC(10:0/10:0) => CL(10:0/16:0/18:1(9Z)/26:1(11Z)) + LysoPC(10:0/0:0)
MLCL(0:0/16:0/18:1(9Z)/26:1(9Z)) + PC(10:0/10:0) => CL(10:0/16:0/18:1(9Z)/26:1(9Z)) + LysoPC(10:0/0:0)
MLCL(0:0/16:0/18:1(9Z)/28:0) + PC(10:0/10:0) => CL(10:0/16:0/18:1(9Z)/28:0) + LysoPC(10:0/0:0)
MLCL(0:0/16:0/18:1(9Z)/28:1(11Z)) + PC(10:0/10:0) => CL(10:0/16:0/18:1(9Z)/28:1(11Z)) + LysoPC(10:0/0:0)
MLCL(0:0/16:0/18:1(9Z)/28:1(9Z)) + PC(10:0/10:0) => CL(10:0/16:0/18:1(9Z)/28:1(9Z)) + LysoPC(10:0/0:0)
MLCL(0:0/16:0/20:0/20:0) + PC(10:0/10:0) => CL(10:0/16:0/20:0/20:0) + LysoPC(10:0/0:0)
MLCL(0:0/16:0/20:0/20:1(11Z)) + PC(10:0/10:0) => CL(10:0/16:0/20:0/20:1(11Z)) + LysoPC(10:0/0:0)
MLCL(0:0/16:0/20:0/20:1(13Z)) + PC(10:0/10:0) => CL(10:0/16:0/20:0/20:1(13Z)) + LysoPC(10:0/0:0)
MLCL(0:0/16:0/20:0/22:0) + PC(10:0/10:0) => CL(10:0/16:0/20:0/22:0) + LysoPC(10:0/0:0)
MLCL(0:0/16:0/20:0/22:1(11Z)) + PC(10:0/10:0) => CL(10:0/16:0/20:0/22:1(11Z)) + LysoPC(10:0/0:0)
MLCL(0:0/16:0/20:0/22:1(9Z)) + PC(10:0/10:0) => CL(10:0/16:0/20:0/22:1(9Z)) + LysoPC(10:0/0:0)
MLCL(0:0/16:0/20:0/24:0) + PC(10:0/10:0) => CL(10:0/16:0/20:0/24:0) + LysoPC(10:0/0:0)
MLCL(0:0/16:0/20:0/24:1(11Z)) + PC(10:0/10:0) => CL(10:0/16:0/20:0/24:1(11Z)) + LysoPC(10:0/0:0)
MLCL(0:0/16:0/20:0/24:1(9Z)) + PC(10:0/10:0) => CL(10:0/16:0/20:0/24:1(9Z)) + LysoPC(10:0/0:0)
MLCL(0:0/16:0/20:0/26:0) + PC(10:0/10:0) => CL(10:0/16:0/20:0/26:0) + LysoPC(10:0/0:0)
MLCL(0:0/16:0/20:0/26:1(11Z)) + PC(10:0/10:0) => CL(10:0/16:0/20:0/26:1(11Z)) + LysoPC(10:0/0:0)
MLCL(0:0/16:0/20:0/26:1(9Z)) + PC(10:0/10:0) => CL(10:0/16:0/20:0/26:1(9Z)) + LysoPC(10:0/0:0)
MLCL(0:0/16:0/20:1(11Z)/20:1(11Z)) + PC(10:0/10:0) => CL(10:0/16:0/20:1(11Z)/20:1(11Z)) + LysoPC(10:0/0:0)
MLCL(0:0/16:0/20:1(11Z)/20:1(13Z)) + PC(10:0/10:0) => CL(10:0/16:0/20:1(11Z)/20:1(13Z)) + LysoPC(10:0/0:0)
MLCL(0:0/16:0/20:1(11Z)/22:0) + PC(10:0/10:0) => CL(10:0/16:0/20:1(11Z)/22:0) + LysoPC(10:0/0:0)
MLCL(0:0/16:0/20:1(11Z)/22:1(11Z)) + PC(10:0/10:0) => CL(10:0/16:0/20:1(11Z)/22:1(11Z)) + LysoPC(10:0/0:0)
MLCL(0:0/16:0/20:1(11Z)/22:1(9Z)) + PC(10:0/10:0) => CL(10:0/16:0/20:1(11Z)/22:1(9Z)) + LysoPC(10:0/0:0)
MLCL(0:0/16:0/20:1(11Z)/24:0) + PC(10:0/10:0) => CL(10:0/16:0/20:1(11Z)/24:0) + LysoPC(10:0/0:0)
MLCL(0:0/16:0/20:1(11Z)/24:1(11Z)) + PC(10:0/10:0) => CL(10:0/16:0/20:1(11Z)/24:1(11Z)) + LysoPC(10:0/0:0)
MLCL(0:0/16:0/20:1(11Z)/24:1(9Z)) + PC(10:0/10:0) => CL(10:0/16:0/20:1(11Z)/24:1(9Z)) + LysoPC(10:0/0:0)
MLCL(0:0/16:0/20:1(11Z)/26:0) + PC(10:0/10:0) => CL(10:0/16:0/20:1(11Z)/26:0) + LysoPC(10:0/0:0)
MLCL(0:0/16:0/20:1(11Z)/26:1(11Z)) + PC(10:0/10:0) => CL(10:0/16:0/20:1(11Z)/26:1(11Z)) + LysoPC(10:0/0:0)
MLCL(0:0/16:0/20:1(11Z)/26:1(9Z)) + PC(10:0/10:0) => CL(10:0/16:0/20:1(11Z)/26:1(9Z)) + LysoPC(10:0/0:0)
MLCL(0:0/16:0/20:1(13Z)/20:1(11Z)) + PC(10:0/10:0) => CL(10:0/16:0/20:1(13Z)/20:1(11Z)) + LysoPC(10:0/0:0)
MLCL(0:0/16:0/20:1(13Z)/20:1(13Z)) + PC(10:0/10:0) => CL(10:0/16:0/20:1(13Z)/20:1(13Z)) + LysoPC(10:0/0:0)
MLCL(0:0/16:0/20:1(13Z)/22:0) + PC(10:0/10:0) => CL(10:0/16:0/20:1(13Z)/22:0) + LysoPC(10:0/0:0)
MLCL(0:0/16:0/20:1(13Z)/22:1(11Z)) + PC(10:0/10:0) => CL(10:0/16:0/20:1(13Z)/22:1(11Z)) + LysoPC(10:0/0:0)
MLCL(0:0/16:0/20:1(13Z)/22:1(9Z)) + PC(10:0/10:0) => CL(10:0/16:0/20:1(13Z)/22:1(9Z)) + LysoPC(10:0/0:0)
MLCL(0:0/16:0/20:1(13Z)/24:0) + PC(10:0/10:0) => CL(10:0/16:0/20:1(13Z)/24:0) + LysoPC(10:0/0:0)
MLCL(0:0/16:0/20:1(13Z)/24:1(11Z)) + PC(10:0/10:0) => CL(10:0/16:0/20:1(13Z)/24:1(11Z)) + LysoPC(10:0/0:0)
MLCL(0:0/16:0/20:1(13Z)/24:1(9Z)) + PC(10:0/10:0) => CL(10:0/16:0/20:1(13Z)/24:1(9Z)) + LysoPC(10:0/0:0)
MLCL(0:0/16:0/20:1(13Z)/26:0) + PC(10:0/10:0) => CL(10:0/16:0/20:1(13Z)/26:0) + LysoPC(10:0/0:0)
MLCL(0:0/16:0/20:1(13Z)/26:1(11Z)) + PC(10:0/10:0) => CL(10:0/16:0/20:1(13Z)/26:1(11Z)) + LysoPC(10:0/0:0)
MLCL(0:0/16:0/20:1(13Z)/26:1(9Z)) + PC(10:0/10:0) => CL(10:0/16:0/20:1(13Z)/26:1(9Z)) + LysoPC(10:0/0:0)
MLCL(0:0/16:0/22:0/22:0) + PC(10:0/10:0) => CL(10:0/16:0/22:0/22:0) + LysoPC(10:0/0:0)
MLCL(0:0/16:0/22:0/22:1(11Z)) + PC(10:0/10:0) => CL(10:0/16:0/22:0/22:1(11Z)) + LysoPC(10:0/0:0)
MLCL(0:0/16:0/22:0/22:1(9Z)) + PC(10:0/10:0) => CL(10:0/16:0/22:0/22:1(9Z)) + LysoPC(10:0/0:0)
MLCL(0:0/16:0/22:0/24:0) + PC(10:0/10:0) => CL(10:0/16:0/22:0/24:0) + LysoPC(10:0/0:0)
MLCL(0:0/16:0/22:0/24:1(11Z)) + PC(10:0/10:0) => CL(10:0/16:0/22:0/24:1(11Z)) + LysoPC(10:0/0:0)
MLCL(0:0/16:0/22:0/24:1(9Z)) + PC(10:0/10:0) => CL(10:0/16:0/22:0/24:1(9Z)) + LysoPC(10:0/0:0)
MLCL(0:0/16:0/22:1(11Z)/22:1(11Z)) + PC(10:0/10:0) => CL(10:0/16:0/22:1(11Z)/22:1(11Z)) + LysoPC(10:0/0:0)
MLCL(0:0/16:0/22:1(11Z)/22:1(9Z)) + PC(10:0/10:0) => CL(10:0/16:0/22:1(11Z)/22:1(9Z)) + LysoPC(10:0/0:0)
MLCL(0:0/16:0/22:1(11Z)/24:0) + PC(10:0/10:0) => CL(10:0/16:0/22:1(11Z)/24:0) + LysoPC(10:0/0:0)
MLCL(0:0/16:0/22:1(11Z)/24:1(11Z)) + PC(10:0/10:0) => CL(10:0/16:0/22:1(11Z)/24:1(11Z)) + LysoPC(10:0/0:0)
MLCL(0:0/16:0/22:1(11Z)/24:1(9Z)) + PC(10:0/10:0) => CL(10:0/16:0/22:1(11Z)/24:1(9Z)) + LysoPC(10:0/0:0)
MLCL(0:0/16:0/22:1(9Z)/22:1(11Z)) + PC(10:0/10:0) => CL(10:0/16:0/22:1(9Z)/22:1(11Z)) + LysoPC(10:0/0:0)
MLCL(0:0/16:0/22:1(9Z)/22:1(9Z)) + PC(10:0/10:0) => CL(10:0/16:0/22:1(9Z)/22:1(9Z)) + LysoPC(10:0/0:0)
MLCL(0:0/16:0/22:1(9Z)/24:0) + PC(10:0/10:0) => CL(10:0/16:0/22:1(9Z)/24:0) + LysoPC(10:0/0:0)
MLCL(0:0/16:0/22:1(9Z)/24:1(11Z)) + PC(10:0/10:0) => CL(10:0/16:0/22:1(9Z)/24:1(11Z)) + LysoPC(10:0/0:0)
MLCL(0:0/16:0/22:1(9Z)/24:1(9Z)) + PC(10:0/10:0) => CL(10:0/16:0/22:1(9Z)/24:1(9Z)) + LysoPC(10:0/0:0)
MLCL(0:0/16:0/23:1(11Z)/23:1(11Z)) + PC(10:0/10:0) => CL(10:0/16:0/23:1(11Z)/23:1(11Z)) + LysoPC(10:0/0:0)
MLCL(0:0/16:0/23:1(11Z)/23:1(9Z)) + PC(10:0/10:0) => CL(10:0/16:0/23:1(11Z)/23:1(9Z)) + LysoPC(10:0/0:0)
MLCL(0:0/16:0/23:1(9Z)/23:1(11Z)) + PC(10:0/10:0) => CL(10:0/16:0/23:1(9Z)/23:1(11Z)) + LysoPC(10:0/0:0)
MLCL(0:0/16:0/23:1(9Z)/23:1(9Z)) + PC(10:0/10:0) => CL(10:0/16:0/23:1(9Z)/23:1(9Z)) + LysoPC(10:0/0:0)
MLCL(0:0/16:1(11Z)/16:1(11Z)/18:0) + PC(10:0/10:0) => CL(10:0/16:1(11Z)/16:1(11Z)/18:0) + LysoPC(10:0/0:0)
MLCL(0:0/16:1(11Z)/16:1(11Z)/18:1(11Z)) + PC(10:0/10:0) => CL(10:0/16:1(11Z)/16:1(11Z)/18:1(11Z)) + LysoPC(10:0/0:0)
MLCL(0:0/16:1(11Z)/16:1(11Z)/18:1(9Z)) + PC(10:0/10:0) => CL(10:0/16:1(11Z)/16:1(11Z)/18:1(9Z)) + LysoPC(10:0/0:0)
MLCL(0:0/16:1(11Z)/16:1(11Z)/20:0) + PC(10:0/10:0) => CL(10:0/16:1(11Z)/16:1(11Z)/20:0) + LysoPC(10:0/0:0)
MLCL(0:0/16:1(11Z)/16:1(11Z)/20:1(11Z)) + PC(10:0/10:0) => CL(10:0/16:1(11Z)/16:1(11Z)/20:1(11Z)) + LysoPC(10:0/0:0)
MLCL(0:0/16:1(11Z)/16:1(11Z)/20:1(13Z)) + PC(10:0/10:0) => CL(10:0/16:1(11Z)/16:1(11Z)/20:1(13Z)) + LysoPC(10:0/0:0)
MLCL(0:0/16:1(11Z)/16:1(11Z)/22:0) + PC(10:0/10:0) => CL(10:0/16:1(11Z)/16:1(11Z)/22:0) + LysoPC(10:0/0:0)
MLCL(0:0/16:1(11Z)/16:1(11Z)/22:1(11Z)) + PC(10:0/10:0) => CL(10:0/16:1(11Z)/16:1(11Z)/22:1(11Z)) + LysoPC(10:0/0:0)
MLCL(0:0/16:1(11Z)/16:1(11Z)/22:1(9Z)) + PC(10:0/10:0) => CL(10:0/16:1(11Z)/16:1(11Z)/22:1(9Z)) + LysoPC(10:0/0:0)
MLCL(0:0/16:1(11Z)/16:1(11Z)/24:0) + PC(10:0/10:0) => CL(10:0/16:1(11Z)/16:1(11Z)/24:0) + LysoPC(10:0/0:0)
MLCL(0:0/16:1(11Z)/16:1(11Z)/24:1(11Z)) + PC(10:0/10:0) => CL(10:0/16:1(11Z)/16:1(11Z)/24:1(11Z)) + LysoPC(10:0/0:0)
MLCL(0:0/16:1(11Z)/16:1(11Z)/24:1(9Z)) + PC(10:0/10:0) => CL(10:0/16:1(11Z)/16:1(11Z)/24:1(9Z)) + LysoPC(10:0/0:0)
MLCL(0:0/16:1(11Z)/16:1(11Z)/26:0) + PC(10:0/10:0) => CL(10:0/16:1(11Z)/16:1(11Z)/26:0) + LysoPC(10:0/0:0)